Gut microbiome atlas model msp_0493: genome-scale metabolic model of [Eubacterium] sp. CAG:603 & sp.  2789STDY5608818 (metagenomic species pangenome msp_0493)
An automatically built model of a metagenomic species pangenome from the Human Gut Microbiome Atlas. It has no gene rules.

The model has 1779 reactions, 1633 metabolites and 0 genes. Metabolites by compartment: cytosol 1483, boundary 149, extracellularC 1.
The model file names no subsystems; reactions are grouped by the subsystem or pathway that their identifiers have in BiGG, VMH, KEGG or MetaCyc, so a group may be only a fragment of its pathway.

Subsystems (reactions, genes):
- Reactions with no subsystem: 580, 0
- Transport: 160, 0
- Exchange and demand reactions: 139, 0
- Purine metabolism: 63, 0
- Fatty acid biosynthesis: 49, 0
- Pyrimidine metabolism: 44, 0
- Cysteine and methionine metabolism: 34, 0
- Glycine, serine and threonine metabolism: 25, 0
- Glycolysis / Gluconeogenesis: 24, 0
- Arginine and proline metabolism: 24, 0
- Porphyrin and chlorophyll metabolism: 21, 0
- Amino sugar and nucleotide sugar metabolism: 20, 0
- Phenylalanine, tyrosine and tryptophan biosynthesis: 19, 0
- Aminoacyl-tRNA biosynthesis: 18, 0
- Nicotinate and nicotinamide metabolism: 17, 0
- Terpenoid backbone biosynthesis: 16, 0
- Starch and sucrose metabolism: 15, 0
- Alanine, aspartate and glutamate metabolism: 15, 0
- Glutathione metabolism: 15, 0
- Lysine biosynthesis: 15, 0
- One carbon pool by folate: 14, 0
- Galactose metabolism: 13, 0
- Glycerophospholipid metabolism: 13, 0
- Valine, leucine and isoleucine biosynthesis: 13, 0
- Pantothenate and CoA biosynthesis: 12, 0
- Pyruvate metabolism: 12, 0
- Pentose and glucuronate interconversions: 12, 0
- Folate biosynthesis: 12, 0
- Glyoxylate and dicarboxylate metabolism: 12, 0
- Glycerolipid metabolism: 12, 0
- Lipopolysaccharide biosynthesis: 12, 0
- Citrate cycle (TCA cycle): 11, 0
- Propanoate metabolism: 11, 0
- Thiamine metabolism: 11, 0
- Pentose phosphate pathway: 11, 0
- Histidine metabolism: 11, 0
- Biosynthesis of unsaturated fatty acids: 11, 0
- Drug metabolism - other enzymes: 11, 0
- Riboflavin metabolism: 10, 0
- Butanoate metabolism: 10, 0
- Vitamin B6 metabolism: 8, 0
- Ubiquinone and other terpenoid-quinone biosynthesis: 8, 0
- Benzoate degradation: 8, 0
- Primary bile acid biosynthesis: 8, 0
- Peptidoglycan biosynthesis: 8, 0
- Phenylalanine metabolism: 7, 0
- Streptomycin biosynthesis: 7, 0
- Valine, leucine and isoleucine degradation: 7, 0
- Fructose and mannose metabolism: 7, 0
- Nitrogen metabolism: 6, 0
- Fatty Acid Degradation: 6, 0
- Ascorbate and aldarate metabolism: 6, 0
- Selenocompound metabolism: 6, 0
- Methane metabolism: 5, 0
- Chloroalkane and chloroalkene degradation: 5, 0
- Taurine and hypotaurine metabolism: 4, 0
- D-Glutamine and D-glutamate metabolism: 4, 0
- Sulfur metabolism: 4, 0
- Phosphonate and phosphinate metabolism: 4, 0
- beta-Alanine metabolism: 4, 0
- Biotin metabolism: 4, 0
- Sphingolipid metabolism: 4, 0
- D-Alanine metabolism: 3, 0
- Lysine degradation: 3, 0
- Carbon fixation in photosynthetic organisms: 3, 0
- Aminobenzoate degradation: 3, 0
- Tyrosine metabolism: 3, 0
- Ether lipid metabolism: 3, 0
- alpha-Linolenic acid metabolism: 3, 0
- Nitrotoluene degradation: 3, 0
- Fatty acid elongation: 2, 0
- Inositol phosphate metabolism: 2, 0
- Cyanoamino acid metabolism: 2, 0
- Tryptophan metabolism: 2, 0
- Phenylpropanoid biosynthesis: 2, 0
- Butirosin and neomycin biosynthesis: 2, 0
- Polyketide sugar unit biosynthesis: 2, 0
- Naphthalene degradation: 2, 0
- adenosylcobalamin biosynthesis II (aerobic): 2, 0
- Lipoic acid metabolism: 2, 0
- superpathway of fatty acid biosynthesis II (plant): 2, 0
- (aminomethyl)phosphonate degradation: 1, 0
- pyruvate fermentation to acetate and lactate I: 1, 0
- superoxide radicals degradation: 1, 0
- glucose and glucose-1-phosphate degradation: 1, 0
- superpathway of chorismate metabolism: 1, 0
- S-methyl-5-thio-alpha-D-ribose 1-phosphate degradation II: 1, 0
- Carbon fixation pathways in prokaryotes: 1, 0
- glycerol degradation V: 1, 0
- choline-O-sulfate degradation: 1, 0
- Toluene degradation: 1, 0
- Synthesis and degradation of ketone bodies: 1, 0
- superpathway of (Kdo)2-lipid A biosynthesis: 1, 0
- succinoglycan biosynthesis: 1, 0
- 4-hydroxyphenylacetate degradation: 1, 0
- sedoheptulose bisphosphate bypass: 1, 0
- D-galacturonate degradation II: 1, 0
- L-lysine biosynthesis I: 1, 0
- C5-Branched dibasic acid metabolism: 1, 0
- methylglyoxal degradation VI: 1, 0
- superpathway of seleno-compound metabolism: 1, 0
- Caprolactam degradation: 1, 0
- Steroid hormone biosynthesis: 1, 0
- D-Arginine and D-ornithine metabolism: 1, 0
- lactose degradation II: 1, 0
- galactitol degradation: 1, 0
- Polycyclic aromatic hydrocarbon degradation: 1, 0
- Styrene degradation: 1, 0
- acetyl-CoA fermentation to butanoate II: 1, 0
- Limonene and pinene degradation: 1, 0
- Isoflavonoid biosynthesis: 1, 0
- Biosynthesis of ansamycins: 1, 0
- Metabolism of xenobiotics by cytochrome P450: 1, 0
- colanic acid building blocks biosynthesis: 1, 0
- superpathway of L-arginine and L-ornithine degradation: 1, 0
- long-chain fatty acid activation: 1, 0
- hydrogen oxidation II (aerobic, NAD): 1, 0
- N-Glycan biosynthesis: 1, 0
- S-adenosyl-L-methionine cycle I: 1, 0
- Glycosphingolipid biosynthesis - ganglio series: 1, 0
- Penicillin and cephalosporin biosynthesis: 1, 0
- hydrogen oxidation III (anaerobic, NADP): 1, 0
- UREA CYCLE: 1, 0
- vancomycin resistance I: 1, 0
- heptadecane biosynthesis: 1, 0
- 9-decynoate biosynthesis: 1, 0
- enterobacterial common antigen biosynthesis: 1, 0
- superpathway of cytosolic glycolysis (plants), pyruvate dehydrogenase and TCA cycle: 1, 0
- palmitate biosynthesis I (animals and fungi): 1, 0
- superpathway of branched chain amino acid biosynthesis: 1, 0
- spermine and spermidine degradation I: 1, 0
- superpathway of phospholipid biosynthesis I (bacteria): 1, 0
- Flavone and flavonol biosynthesis: 1, 0
- 1,5-anhydrofructose degradation: 1, 0
- sulfide oxidation III (persulfide dioxygenase): 1, 0
- ATP biosynthesis: 1, 0
- L-leucine degradation I: 1, 0

Biomass reaction Biomass_Bacteria: 54.613 H2O + 59.98 ATP + 0.001787 NAD + 4.5e-05 NADH + 0.000335 NADPH + 0.000112 NADP + 0.000168 CoA + 0.01128 NH3 + 0.000223 FAD + 0.000223 Pyridoxal phosphate + 0.000223 S-Adenosyl-L-methionine + 0.000279 Acetyl-CoA + 0.2557 L-Glutamate + 0.000223 Heme + 0.003008 Mn2+ + 0.5953 Glycine + 0.003008 Zn2+ + 0.4991 L-Alanine + 0.2091 GTP + 0.3334 L-Lysine + 0.2342 L-Aspartate + 0.000223 GSH + 0.00376 Sulfate + 0.2874 L-Arginine + 0.1298 CTP + 0.2557 L-Glutamine + 0.2097 L-Serine + 0.000223 TPP + 0.003008 Cu2+ + 0.1493 L-Methionine + 0.1401 UTP + 0.004512 Ca2+ + 0.05523 L-Tryptophan + 0.18 L-Phenylalanine + 0.134 L-Tyrosine + 3.1e-05 Malonyl-CoA + 9.8e-05 Succinyl-CoA + 0.08899 L-Cysteine + 0.000223 Tetrahydrofolate + 0.004512 Cl- + 0.4378 L-Leucine + 0.02481 dATP + 0.03327 Putrescine + 0.0921 L-Histidine + 0.000223 5-10-Methylenetetrahydrofolate + 0.2148 L-Proline + 0.2342 L-Asparagine + 0.003008 Co2+ + 0.4119 L-Valine + 0.2465 L-Threonine + 0.000223 10-Formyltetrahydrofolate + 0.000223 Chorismate + 0.000223 Riboflavin + 0.02561 dGTP + 0.007519 Mg + 0.006744 Spermidine + 0.2823 L-Isoleucine + 0.000223 5-Methyltetrahydrofolate + 0.02561 dCTP + 0.02481 TTP + 0.000223 Siroheme + 5.5e-05 Bactoprenyl diphosphate + 0.006767 Fe2+ + 0.006767 fe3 + 0.001345 two linked disacharide tripeptide murein units (uncrosslinked, middle of chain) + 0.000605 two disacharide linked murein units, tripeptide crosslinked tetrapeptide (A2pm->D-ala) (middle of chain) + 0.005381 two linked disacharide tetrapeptide murein units (uncrosslinked, middle of chain) + 0.005448 two disacharide linked murein units, tetrapeptide corsslinked tetrapeptide (A2pm->D-ala) (middle of chain) + 0.000673 three disacharide linked murein units (tetrapeptide crosslinked tetrapeptide (A2pm->D-ala) & tetrapeptide corsslinked tetrapeptide (A2pm->D-ala)) (middle of chain) => 59.81 ADP + 58.8062 Phosphate + 0.7498 PPi + 59.81 H+ + Biomass